AGORA2 Helicobacter pylori HLJHP271: Glutamate metabolism
Organism: Helicobacter pylori HLJHP271
7 reactions and 8 genes.
Reactions are grouped by the subsystem they have in other AGORA2 strains.

1. glutamate racemase, EC 5.1.1.3
   D-Glutamate <=> L-glutamate  (cytoplasm)
   Genes: 1214222.3.445.peg

2. ATP:L-glutamate 1-phosphotransferase
   ATP + L-glutamate + H+ <=> ADP + L-Glutamyl 1-phosphate  (cytoplasm)
   Genes: WP_000880005.1 or B443_RS0104910

3. Glutamine Synthetase, EC 6.3.1.2
   ATP + L-glutamate + Ammonium => ADP + L-glutamine + H+ + phosphate  (cytoplasm)
   Genes: 1214222.3.487_18.peg

4. Glutamate Decarboxylase, EC 4.1.1.15
   L-glutamate + H+ => 4-Aminobutanoate + CO2  (cytoplasm)
   Genes: B443_RS0106380 or WP_017283182.1

5. glutamate dehydrogenase (NADP), EC 1.4.1.4
   L-glutamate + H2O + NADP+ <=> 2-Oxoglutarate + H+ + NADPH + Ammonium  (cytoplasm)
   Genes: 1214222.3.1321_8.peg

6. 1-pyrroline-5-carboxylate dehydrogenase, EC 1.5.1.12
   1-Pyrroline-5-carboxylate + 2 H2O + NAD+ => L-glutamate + H+ + NADH  (cytoplasm)
   Genes: B443_RS0104800

7. 1-pyrroline-5-carboxylate dehydrogenase, EC 1.5.1.12
   L-Glutamate 5-semialdehyde + H2O + NAD+ => L-glutamate + 2 H+ + NADH  (cytoplasm)
   Genes: B443_RS0104800

Genes: WP_000880005.1, B443_RS0104910, 1214222.3.487_18.peg, B443_RS0106380, WP_017283182.1, 1214222.3.1321_8.peg, 1214222.3.445.peg, B443_RS0104800